Cardiolipin Biosynthesis CL(16:1(9Z)/18:1(11Z)/22:5(7Z,10Z,13Z,16Z,19Z)/18:1(9Z)) (SMP0069128, PW070141)

Organism: Mus musculus
Category: Metabolic
Propagated by homology from PW028556

Description:
Cardiolipin (CL) is an important component of the inner mitochondrial membrane where it constitutes about 20% of the total lipid composition. It is essential for the optimal function of numerous enzymes that are involved in mitochondrial energy metabolism (Wikipedia). Cardiolipin biosynthesis occurs mainly in the mitochondria, but there also exists an alternative synthesis route for CDP-diacylglycerol that takes place in the endoplasmic reticulum. This second route may supplement this pathway. All membrane-localized enzymes are coloured dark green in the image. First, dihydroxyacetone phosphate (or glycerone phosphate) from glycolysis is used by the cytosolic enzyme glycerol-3-phosphate dehydrogenase [NAD(+)] to synthesize sn-glycerol 3-phosphate. Second, the mitochondrial outer membrane enzyme glycerol-3-phosphate acyltransferase esterifies an acyl-group to the sn-1 position of sn-glycerol 3-phosphate to form 1-acyl-sn-glycerol 3-phosphate (lysophosphatidic acid or LPA). Third, the enzyme 1-acyl-sn-glycerol-3-phosphate acyltransferase converts LPA into phosphatidic acid (PA or 1,2-diacyl-sn-glycerol 3-phosphate) by esterifying an acyl-group to the sn-2 position of the glycerol backbone. PA is then transferred to the inner mitochondrial membrane to continue cardiolipin synthesis. Fourth, magnesium-dependent phosphatidate cytidylyltransferase catalyzes the conversion of PA into CDP-diacylglycerol. Fifth, CDP-diacylglycerol--glycerol-3-phosphate 3-phosphatidyltransferase synthesizes phosphatidylglycerophosphate (PGP). Sixth, phosphatidylglycerophosphatase and protein-tyrosine phosphatase dephosphorylates PGP to form phosphatidylglycerol (PG). Last, cardiolipin synthase catalyzes the synthesis of cardiolipin by transferring a phosphatidyl group from a second CDP-diacylglycerol to PG. It requires a divalent metal cation cofactor.

Steps:
1. NADH + Dihydroxyacetone phosphate + Hydrogen Ion => NAD + Glycerol 3-phosphate; catalyst: Glycerol-3-phosphate dehydrogenase [NAD(+)], cytoplasmic (Gpd1)
2. Palmitoleyl-CoA + Glycerol 3-phosphate => Coenzyme A + LPA(16:1(9Z)/0:0); catalyst: Glycerol-3-phosphate acyltransferase 1, mitochondrial (Gpam)
3. LPA(16:1(9Z)/0:0) + cis-Vaccenoyl-CoA => Coenzyme A + PA(16:1(9Z)/18:1(11Z)); catalyst: 1-acyl-sn-glycerol-3-phosphate acyltransferase epsilon (Agpat5)
4. Transport: PA(16:1(9Z)/18:1(11Z)) [Mitochondrial Outer Membrane] => PA(16:1(9Z)/18:1(11Z)) [Mitochondrial Inner Membrane]
5. PA(16:1(9Z)/18:1(11Z)) + Cytidine triphosphate => CDP-DG(16:1(9Z)/18:1(11Z)) + Pyrophosphate; catalyst: Phosphatidate cytidylyltransferase 2 (Cds2); EC 2.7.7.41
6. CDP-DG(16:1(9Z)/18:1(11Z)) + Glycerol 3-phosphate => Cytidine monophosphate + PGP(16:1(9Z)/18:1(11Z)); catalyst: CDP-diacylglycerol--glycerol-3-phosphate 3-phosphatidyltransferase, mitochondrial (Pgs1); EC 2.7.8.5
7. Water + PGP(16:1(9Z)/18:1(11Z)) => PG(16:1(9Z)/18:1(11Z)) + Phosphate; catalyst: Phosphatidylglycerophosphatase and protein-tyrosine phosphatase 1 (Ptpmt1)
8. CDP-DG(22:5(7Z,10Z,13Z,16Z,19Z)/18:1(9Z)) + PG(16:1(9Z)/18:1(11Z)) => Cytidine monophosphate + CL(16:1(9Z)/18:1(11Z)/22:5(7Z,10Z,13Z,16Z,19Z)/18:1(9Z)); catalyst: Cardiolipin synthase (CMP-forming) (Crls1)

Linked pathways:
Glycolysis via Dihydroxyacetone phosphate

Proteins:
Glycerol-3-phosphate acyltransferase 1, mitochondrial (Gpam, Q61586); Phosphatidylglycerophosphatase and protein-tyrosine phosphatase 1 (Ptpmt1, Q66GT5); CDP-diacylglycerol--glycerol-3-phosphate 3-phosphatidyltransferase, mitochondrial (Pgs1, Q8BHF7); Phosphatidate cytidylyltransferase 2 (Cds2, Q99L43); 1-acyl-sn-glycerol-3-phosphate acyltransferase epsilon (Agpat5, Q9D1E8); Cardiolipin synthase (CMP-forming) (Crls1, Q80ZM8); Glycerol-3-phosphate dehydrogenase [NAD(+)], cytoplasmic (Gpd1, P13707)

Metabolites:
CDP-DG(16:1(9Z)/18:1(11Z)); CDP-DG(22:5(7Z,10Z,13Z,16Z,19Z)/18:1(9Z)); CL(16:1(9Z)/18:1(11Z)/22:5(7Z,10Z,13Z,16Z,19Z)/18:1(9Z)); Coenzyme A; Cytidine monophosphate; Cytidine triphosphate; Dihydroxyacetone phosphate; Glycerol 3-phosphate; Hydrogen Ion; LPA(16:1(9Z)/0:0); NAD; NADH; PA(16:1(9Z)/18:1(11Z)); PG(16:1(9Z)/18:1(11Z)); PGP(16:1(9Z)/18:1(11Z)); Palmitoleyl-CoA; Phosphate; Pyrophosphate; Water; cis-Vaccenoyl-CoA

References:
PMID 22409430